One subsystem of Path2Models BMID000000140810, a genome-scale metabolic model of Vibrio cholerae O1 str. 2010EL-1786: 1 reaction and 4 genes.
The model assigns no subsystems; reactions are grouped by the KEGG pathway of their KEGG reaction, so a group may be only a fragment of its pathway. Arrows are two-way because the pipeline did not curate directions.

- H(+) + malonyl-CoA(5-) + ADP + phosphate <=> acetyl-CoA(4-) + ATP + bicarbonate in the intracellular. Acetyl-CoA:carbon-dioxide ligase (ADP-forming) (EC 6.4.1.2), encoded by Vch1786_I0505 or Vch1786_I1737 or Vch1786_I2580 or Vch1786_I2581.

Subsystem: Tetracycline biosynthesis